One subsystem of BmicrotiRI (maureencarey/paradigm), a genome-scale metabolic model of an organism or community that the file does not name: 12 reactions and 4 genes.
The model file names no subsystems; reactions are grouped by the subsystem or pathway that their identifiers have in BiGG, VMH, KEGG or MetaCyc, so a group may be only a fragment of its pathway.

- ATP + CoA + Fatty acid (Iso-C14:0) -> AMP + Iso C140 CoA + Diphosphate in the cytosol. Fatty acid  CoA ligase  Iso C140, encoded by BMR1_01G02785-t32_1-p1. MetaNetX MNXR99146.
- ATP + CoA + Fatty acid (Anteiso-C15:0) -> AMP + Anteiso C150 CoA + Diphosphate in the cytosol. Fatty acid  CoA ligase  anteiso C150, encoded by BMR1_01G02785-t32_1-p1. MetaNetX MNXR99152.
- ATP + CoA + Fatty acid (iso-C16:0) -> AMP + Iso C160 CoA + Diphosphate in the cytosol. Fatty acid  CoA ligase  Iso C160, encoded by BMR1_01G02785-t32_1-p1. MetaNetX MNXR99154.
- ATP + CoA + Fatty acid (Iso-C17:0) -> AMP + Iso C170 CoA + Diphosphate in the cytosol. Fatty acid  CoA ligase  Iso C170, encoded by BMR1_01G02785-t32_1-p1. MetaNetX MNXR99160.
- ATP + CoA + Fatty acid (Anteiso-C17:0) -> AMP + Anteiso C170 CoA + Diphosphate in the cytosol. Fatty acid  CoA ligase  anteiso C170, encoded by BMR1_01G02785-t32_1-p1. MetaNetX MNXR99161.
- 0.01 1 2 diacyl sn glycerol 3 phosphate + CTP + H+ -> 0.01 CDPdiacylglycerol B subtilis + Diphosphate in the cytosol. Phosphatidate cytidylyltransferase, encoded by BMR1_01G03300-t32_1-p1. MetaNetX MNXR102618.
- ATP + CoA + Fatty acid (Anteiso-C17:1) -> AMP + Anteiso C171 CoA + Diphosphate in the cytosol. Fatty acid  CoA ligase  anteiso C171, encoded by BMR1_01G02785-t32_1-p1. MetaNetX MNXR99163.
- ATP + CoA + Fatty acid (Iso-C16:1) -> AMP + Iso C161 CoA + Diphosphate in the cytosol. Fatty acid  CoA ligase  Iso C161, encoded by BMR1_01G02785-t32_1-p1. MetaNetX MNXR99157.
- ATP + CoA + Fatty acid (Iso-C15:0) -> AMP + Iso C150 CoA + Diphosphate in the cytosol. Fatty acid  CoA ligase  Iso C150, encoded by BMR1_01G02785-t32_1-p1. MetaNetX MNXR99151.
- ATP + CoA + Fatty acid (Iso-C17:1) -> AMP + Iso C171 CoA + Diphosphate in the cytosol. Fatty acid  CoA ligase  Iso C171, encoded by BMR1_01G02785-t32_1-p1. MetaNetX MNXR99162.
- 7 Isopentenyl diphosphate + Trans trans cis Geranylgeranyl pyrophosphate -> Di trans poly cis Undecaprenyl diphosphate + 7 Diphosphate in the cytosol. Di trans poly cis Decaprenyl diphosphateisopentenyl diphosphate undecaprenylcistransferase, encoded by BMR1_01G01680-t32_1-p1. MetaNetX MNXR100875.
- 0.01 Phosphatidylserine B subtilis -> CO2 + 0.01 Phosphatidylethanolamine B subtilis in the cytosol. Phosphatidylserine decarboxylase, encoded by BmR1_04g07045-t32_1-p1. MetaNetX MNXR103236.

Subsystem: Lipids